EMBL GEMs Cupriavidus metallidurans CH34: Aromatic Acid Breakdown
Organism: Cupriavidus metallidurans CH34
3 reactions and 3 genes.
The model file names no subsystems; reactions are grouped by the subsystem or pathway that their identifiers have in BiGG, VMH, KEGG or MetaCyc, so a group may be only a fragment of its pathway.

- H+ [periplasm] + 3 Hydroxyphenylacetic acid [periplasm] => H+ [cytosol] + 3 Hydroxyphenylacetic acid [cytosol]. HPA permease, encoded by WP_011515530.1 or WP_029308316.1 or WP_085960487.1.
- H+ + NADH + O2 + 3 Hydroxyphenylacetic acid => H2O + NAD+ + 3-4-Dihydroxyphenylacetate in the cytosol. HPA monooxygenase (EC 1.14.14.9), no gene assigned.
- Phenylacetic acid [extracellular space] <=> Phenylacetic acid [periplasm]. Phenylacetic acid transport via outer membrane porin, no gene assigned.

Genes: WP_011515530.1, WP_029308316.1, WP_085960487.1